Biosynthesis of amino acids - Acinetobacter defluvii
KEGG pathway adv01230
Organism: Acinetobacter defluvii (Prokaryotes > Bacteria > other Gammaproteobacteria > Acinetobacter)
Genes are placed on KEGG's reference pathway by orthology. The organism may not use every step.
Class: Pathway map

[Valine/isoleucine biosynthesis, pyruvate => valine / 2-oxobutanoate => isoleucine (module M00019, complete in this genome)]
(1) Pyruvate => (S)-2-Acetolactate. (S)-2-Acetolactate + CO2 <=> 2 Pyruvate (R00226, EC 2.2.1.6). Catalysed by acetolactate synthase I/II/III large subunit: DJ533_15625; acetolactate synthase I/III small subunit: ilvN (DJ533_15620).
(2) (S)-2-Acetolactate <=> 3-Hydroxy-3-methyl-2-oxobutanoic acid (R05071, EC 1.1.1.86). Catalysed by ketol-acid reductoisomerase: ilvC (DJ533_15615).
(3) 3-Hydroxy-3-methyl-2-oxobutanoic acid => (R)-2,3-Dihydroxy-3-methylbutanoate. (R)-2,3-Dihydroxy-3-methylbutanoate + NADP+ <=> 3-Hydroxy-3-methyl-2-oxobutanoic acid + NADPH + H+ (R04440, EC 1.1.1.86). Catalysed by ketol-acid reductoisomerase: ilvC.
* Alternative to steps 2-3: (S)-2-Acetolactate => (R)-2,3-Dihydroxy-3-methylbutanoate. (R)-2,3-Dihydroxy-3-methylbutanoate + NADP+ <=> (S)-2-Acetolactate + NADPH + H+ (R04439, EC 1.1.1.86). Catalysed by ketol-acid reductoisomerase: ilvC.
(4) (R)-2,3-Dihydroxy-3-methylbutanoate => 3-Methyl-2-oxobutanoic acid. (R)-2,3-Dihydroxy-3-methylbutanoate <=> 3-Methyl-2-oxobutanoic acid + H2O (R04441, EC 4.2.1.9). Catalysed by dihydroxy-acid dehydratase: ilvD (DJ533_02675), ilvD (DJ533_02680).
(5) 3-Methyl-2-oxobutanoic acid <=> L-Valine. L-Valine + 2-Oxoglutarate <=> 3-Methyl-2-oxobutanoic acid + L-Glutamate (R01214, EC 2.6.1.42). Catalysed by branched-chain amino acid aminotransferase: DJ533_05570.
(6) New starting compound: 2-Oxobutanoate => (S)-2-Aceto-2-hydroxybutanoate. Pyruvate + 2-Oxobutanoate <=> (S)-2-Aceto-2-hydroxybutanoate + CO2 (R08648, EC 2.2.1.6). Catalysed by acetolactate synthase I/II/III large subunit: DJ533_15625; acetolactate synthase I/III small subunit: ilvN.
(7) (S)-2-Aceto-2-hydroxybutanoate <=> (R)-3-Hydroxy-3-methyl-2-oxopentanoate (R05069, EC 1.1.1.86). Catalysed by ketol-acid reductoisomerase: ilvC.
(8) (R)-3-Hydroxy-3-methyl-2-oxopentanoate => (R)-2,3-Dihydroxy-3-methylpentanoate. (R)-2,3-Dihydroxy-3-methylpentanoate + NADP+ <=> (R)-3-Hydroxy-3-methyl-2-oxopentanoate + NADPH + H+ (R05068, EC 1.1.1.86). Catalysed by ketol-acid reductoisomerase: ilvC.
(9) (R)-2,3-Dihydroxy-3-methylpentanoate => (S)-3-Methyl-2-oxopentanoic acid. (R)-2,3-Dihydroxy-3-methylpentanoate <=> (S)-3-Methyl-2-oxopentanoic acid + H2O (R05070, EC 4.2.1.9). Catalysed by dihydroxy-acid dehydratase: ilvD.
(10) (S)-3-Methyl-2-oxopentanoic acid <=> L-Isoleucine. L-Isoleucine + 2-Oxoglutarate <=> (S)-3-Methyl-2-oxopentanoic acid + L-Glutamate (R02199, EC 2.6.1.42). Catalysed by branched-chain amino acid aminotransferase: DJ533_05570.

[Lysine biosynthesis, succinyl-DAP pathway, aspartate => lysine (module M00016, complete in this genome)]
(1) L-Aspartate => 4-Phospho-L-aspartate. ATP + L-Aspartate <=> ADP + 4-Phospho-L-aspartate (R00480, EC 2.7.2.4). Catalysed by aspartate kinase: DJ533_07975.
(2) 4-Phospho-L-aspartate => L-Aspartate 4-semialdehyde. L-Aspartate 4-semialdehyde + Orthophosphate + NADP+ <=> 4-Phospho-L-aspartate + NADPH + H+ (R02291, EC 1.2.1.11). Catalysed by aspartate-semialdehyde dehydrogenase: asd (DJ533_16730).
(3) L-Aspartate 4-semialdehyde => (2S,4S)-4-Hydroxy-2,3,4,5-tetrahydrodipicolinate. L-Aspartate 4-semialdehyde + Pyruvate <=> (2S,4S)-4-Hydroxy-2,3,4,5-tetrahydrodipicolinate + H2O (R10147, EC 4.3.3.7). Catalysed by 4-hydroxy-tetrahydrodipicolinate synthase: DJ533_02805.
(4) (2S,4S)-4-Hydroxy-2,3,4,5-tetrahydrodipicolinate => 2,3,4,5-Tetrahydrodipicolinate. 2,3,4,5-Tetrahydrodipicolinate + NAD+ + H2O <=> (2S,4S)-4-Hydroxy-2,3,4,5-tetrahydrodipicolinate + NADH + H+ (R04198, EC 1.17.1.8). Catalysed by 4-hydroxy-tetrahydrodipicolinate reductase: dapB (DJ533_02715). Alternatively: 2,3,4,5-Tetrahydrodipicolinate + NADP+ + H2O <=> (2S,4S)-4-Hydroxy-2,3,4,5-tetrahydrodipicolinate + NADPH + H+ (R04199, EC 1.17.1.8). Catalysed by 4-hydroxy-tetrahydrodipicolinate reductase: dapB.
(5) 2,3,4,5-Tetrahydrodipicolinate => N-Succinyl-2-L-amino-6-oxoheptanedioate. Succinyl-CoA + 2,3,4,5-Tetrahydrodipicolinate + H2O <=> CoA + N-Succinyl-2-L-amino-6-oxoheptanedioate (R04365, EC 2.3.1.117). Catalysed by 2,3,4,5-tetrahydropyridine-2,6-dicarboxylate N-succinyltransferase: dapD (DJ533_13730).
(6) N-Succinyl-2-L-amino-6-oxoheptanedioate => N-Succinyl-LL-2,6-diaminoheptanedioate. N-Succinyl-LL-2,6-diaminoheptanedioate + 2-Oxoglutarate <=> N-Succinyl-2-L-amino-6-oxoheptanedioate + L-Glutamate (R04475, EC 2.6.1.17). Catalysed by acetylornithine/N-succinyldiaminopimelate aminotransferase: DJ533_06950, DJ533_08745; N-succinyldiaminopimelate aminotransferase: dapC (DJ533_11335).
(7) N-Succinyl-LL-2,6-diaminoheptanedioate => LL-2,6-Diaminoheptanedioate. N-Succinyl-LL-2,6-diaminoheptanedioate + H2O <=> Succinate + LL-2,6-Diaminoheptanedioate (R02734, EC 3.5.1.18). Catalysed by succinyl-diaminopimelate desuccinylase: dapE (DJ533_14710).
(8) LL-2,6-Diaminoheptanedioate <=> meso-2,6-Diaminoheptanedioate (R02735, EC 5.1.1.7). Catalysed by diaminopimelate epimerase: dapF (DJ533_13575).
(9) meso-2,6-Diaminoheptanedioate => L-Lysine. meso-2,6-Diaminoheptanedioate <=> L-Lysine + CO2 (R00451, EC 4.1.1.20). Catalysed by diaminopimelate decarboxylase: lysA (DJ533_13580).

[Histidine biosynthesis, PRPP => histidine (module M00026, complete in this genome)]
(1) 5-Phospho-alpha-D-ribose 1-diphosphate => 1-(5-Phospho-D-ribosyl)-ATP. 1-(5-Phospho-D-ribosyl)-ATP + Diphosphate <=> ATP + 5-Phospho-alpha-D-ribose 1-diphosphate (R01071, EC 2.4.2.17). Catalysed by ATP phosphoribosyltransferase: DJ533_05985; ATP phosphoribosyltransferase regulatory subunit: DJ533_07660.
(2) 1-(5-Phospho-D-ribosyl)-ATP => Phosphoribosyl-AMP. 1-(5-Phospho-D-ribosyl)-ATP + H2O <=> Phosphoribosyl-AMP + Diphosphate (R04035, EC 3.6.1.31). Catalysed by phosphoribosyl-AMP cyclohydrolase / phosphoribosyl-ATP pyrophosphohydrolase: DJ533_04440.
(3) Phosphoribosyl-AMP => 5-(5-Phospho-D-ribosylaminoformimino)-1-(5-phosphoribosyl)-imidazole-4-carboxamide. Phosphoribosyl-AMP + H2O <=> 5-(5-Phospho-D-ribosylaminoformimino)-1-(5-phosphoribosyl)-imidazole-4-carboxamide (R04037, EC 3.5.4.19). Catalysed by phosphoribosyl-AMP cyclohydrolase / phosphoribosyl-ATP pyrophosphohydrolase: DJ533_04440.
(4) 5-(5-Phospho-D-ribosylaminoformimino)-1-(5-phosphoribosyl)-imidazole-4-carboxamide <=> N-(5'-Phospho-D-1'-ribulosylformimino)-5-amino-1-(5''-phospho-D-ribosyl)-4-imidazolecarboxamide (R04640, EC 5.3.1.16). Catalysed by phosphoribosylformimino-5-aminoimidazole carboxamide ribotide isomerase: hisA (DJ533_17710).
(5) N-(5'-Phospho-D-1'-ribulosylformimino)-5-amino-1-(5''-phospho-D-ribosyl)-4-imidazolecarboxamide => D-erythro-1-(Imidazol-4-yl)glycerol 3-phosphate. N-(5'-Phospho-D-1'-ribulosylformimino)-5-amino-1-(5''-phospho-D-ribosyl)-4-imidazolecarboxamide + L-Glutamine <=> D-erythro-1-(Imidazol-4-yl)glycerol 3-phosphate + 1-(5'-Phosphoribosyl)-5-amino-4-imidazolecarboxamide + L-Glutamate (R04558, EC 4.3.2.10). Catalysed by imidazole glycerol-phosphate synthase subunit HisF: hisF (DJ533_17745); imidazole glycerol-phosphate synthase subunit HisH: hisH (DJ533_17695).
(6) D-erythro-1-(Imidazol-4-yl)glycerol 3-phosphate => 3-(Imidazol-4-yl)-2-oxopropyl phosphate. D-erythro-1-(Imidazol-4-yl)glycerol 3-phosphate <=> 3-(Imidazol-4-yl)-2-oxopropyl phosphate + H2O (R03457, EC 4.2.1.19). Catalysed by imidazoleglycerol-phosphate dehydratase: hisB (DJ533_17690).
(7) 3-(Imidazol-4-yl)-2-oxopropyl phosphate => L-Histidinol phosphate. L-Histidinol phosphate + 2-Oxoglutarate <=> 3-(Imidazol-4-yl)-2-oxopropyl phosphate + L-Glutamate (R03243, EC 2.6.1.9). Catalysed by histidinol-phosphate aminotransferase: DJ533_06000.
(8) L-Histidinol phosphate => L-Histidinol. L-Histidinol phosphate + H2O <=> L-Histidinol + Orthophosphate (R03013, EC 3.1.3.15). Catalysed by histidinol-phosphatase: DJ533_16825.
(9) L-Histidinol => L-Histidinal. L-Histidinol + NAD+ <=> L-Histidinal + NADH + H+ (R03012, EC 1.1.1.23). Catalysed by histidinol dehydrogenase: hisD (DJ533_05995).
(10) L-Histidinal => L-Histidine. L-Histidinal + H2O + NAD+ <=> L-Histidine + NADH + H+ (R01163, EC 1.1.1.23). Catalysed by histidinol dehydrogenase: hisD.

[Shikimate pathway, phosphoenolpyruvate + erythrose-4P => chorismate (module M00022, complete in this genome)]
(1) Phosphoenolpyruvate + D-Erythrose 4-phosphate => 2-Dehydro-3-deoxy-D-arabino-heptonate 7-phosphate. Phosphoenolpyruvate + D-Erythrose 4-phosphate + H2O <=> 2-Dehydro-3-deoxy-D-arabino-heptonate 7-phosphate + Orthophosphate (R01826, EC 2.5.1.54). Catalysed by 3-deoxy-7-phosphoheptulonate synthase: DJ533_09120, DJ533_11160.
(2) 2-Dehydro-3-deoxy-D-arabino-heptonate 7-phosphate => 3-Dehydroquinate. 2-Dehydro-3-deoxy-D-arabino-heptonate 7-phosphate <=> 3-Dehydroquinate + Orthophosphate (R03083, EC 4.2.3.4). Catalysed by 3-dehydroquinate synthase: aroB (DJ533_03805).
(3) 3-Dehydroquinate => 3-Dehydroshikimate. 3-Dehydroquinate <=> 3-Dehydroshikimate + H2O (R03084, EC 4.2.1.10). Catalysed by 3-dehydroquinate dehydratase II: aroQ (DJ533_09370).
(4) 3-Dehydroshikimate => Shikimate. Shikimate + NADP+ <=> 3-Dehydroshikimate + NADPH + H+ (R02413, EC 1.1.1.25). Catalysed by shikimate dehydrogenase: aroE (DJ533_04750).
(5) Shikimate => Shikimate 3-phosphate. ATP + Shikimate <=> ADP + Shikimate 3-phosphate (R02412, EC 2.7.1.71). Catalysed by shikimate kinase: aroK (DJ533_03800).
(6) Shikimate 3-phosphate => 5-O-(1-Carboxyvinyl)-3-phosphoshikimate. Phosphoenolpyruvate + Shikimate 3-phosphate <=> Orthophosphate + 5-O-(1-Carboxyvinyl)-3-phosphoshikimate (R03460, EC 2.5.1.19). Catalysed by cyclohexadieny/prephenate dehydrogenase / 3-phosphoshikimate 1-carboxyvinyltransferase: DJ533_08925.
(7) 5-O-(1-Carboxyvinyl)-3-phosphoshikimate => Chorismate. 5-O-(1-Carboxyvinyl)-3-phosphoshikimate <=> Chorismate + Orthophosphate (R01714, EC 4.2.3.5). Catalysed by chorismate synthase: aroC (DJ533_11075).

[Tryptophan biosynthesis, chorismate => tryptophan (module M00023, complete in this genome)]
(1) Chorismate => Anthranilate. Chorismate + Ammonia <=> Anthranilate + Pyruvate + H2O (R00985, EC 4.1.3.27). Catalysed by anthranilate synthase component I: trpE (DJ533_04360); anthranilate synthase component II: DJ533_08220. Alternatively: Chorismate + L-Glutamine <=> Anthranilate + Pyruvate + L-Glutamate (R00986, EC 4.1.3.27). Catalysed by anthranilate synthase component I: trpE; anthranilate synthase component II: DJ533_08220.
(2) Anthranilate => N-(5-Phospho-D-ribosyl)anthranilate. N-(5-Phospho-D-ribosyl)anthranilate + Diphosphate <=> Anthranilate + 5-Phospho-alpha-D-ribose 1-diphosphate (R01073, EC 2.4.2.18). Catalysed by anthranilate phosphoribosyltransferase: trpD (DJ533_08215).
(3) N-(5-Phospho-D-ribosyl)anthranilate <=> 1-(2-Carboxyphenylamino)-1-deoxy-D-ribulose 5-phosphate (R03509, EC 5.3.1.24). Catalysed by phosphoribosylanthranilate isomerase: DJ533_05485, DJ533_14535.
(4) 1-(2-Carboxyphenylamino)-1-deoxy-D-ribulose 5-phosphate => Indoleglycerol phosphate. 1-(2-Carboxyphenylamino)-1-deoxy-D-ribulose 5-phosphate <=> Indoleglycerol phosphate + CO2 + H2O (R03508, EC 4.1.1.48). Catalysed by indole-3-glycerol phosphate synthase: trpC (DJ533_08210).
(5) Indoleglycerol phosphate => L-Tryptophan. L-Serine + Indoleglycerol phosphate <=> L-Tryptophan + D-Glyceraldehyde 3-phosphate + H2O (R02722, EC 4.2.1.20). Catalysed by tryptophan synthase alpha chain: DJ533_05830, DJ533_09740; tryptophan synthase beta chain: trpB (DJ533_05490), trpB (DJ533_09205), trpB (DJ533_09735).

[Threonine biosynthesis, aspartate => homoserine => threonine (module M00018, complete in this genome)]
(1) L-Aspartate => 4-Phospho-L-aspartate. Reaction R00480 (DJ533_07975), as in step 1 of module M00016.
(2) 4-Phospho-L-aspartate => L-Aspartate 4-semialdehyde. Reaction R02291 (asd), as in step 2 of module M00016.
(3) L-Aspartate 4-semialdehyde => L-Homoserine. L-Homoserine + NAD+ <=> L-Aspartate 4-semialdehyde + NADH + H+ (R01773, EC 1.1.1.3). Catalysed by homoserine dehydrogenase: DJ533_04195. Alternatively: L-Homoserine + NADP+ <=> L-Aspartate 4-semialdehyde + NADPH + H+ (R01775, EC 1.1.1.3). Catalysed by homoserine dehydrogenase: DJ533_04195.
(4) L-Homoserine => O-Phospho-L-homoserine. ATP + L-Homoserine <=> ADP + O-Phospho-L-homoserine (R01771, EC 2.7.1.39). Catalysed by phosphoserine / homoserine phosphotransferase: thrH (DJ533_13190); homoserine kinase type II: DJ533_17740.
(5) O-Phospho-L-homoserine => L-Threonine. O-Phospho-L-homoserine + H2O <=> L-Threonine + Orthophosphate (R01466, EC 4.2.3.1). Catalysed by threonine synthase: DJ533_04190.

[Ornithine biosynthesis, glutamate => ornithine (module M00028, complete in this genome)]
(1) L-Glutamate => N-Acetyl-L-glutamate. Acetyl-CoA + L-Glutamate <=> CoA + N-Acetyl-L-glutamate (R00259, EC 2.3.1.1). Catalysed by glutamate N-acetyltransferase / amino-acid N-acetyltransferase: argJ (DJ533_05875); amino-acid N-acetyltransferase: DJ533_18260.
(2) N-Acetyl-L-glutamate => N-Acetyl-L-glutamate 5-phosphate. ATP + N-Acetyl-L-glutamate <=> ADP + N-Acetyl-L-glutamate 5-phosphate (R02649, EC 2.7.2.8). Catalysed by acetylglutamate kinase: argB (DJ533_15220).
(3) N-Acetyl-L-glutamate 5-phosphate => N-Acetyl-L-glutamate 5-semialdehyde. N-Acetyl-L-glutamate 5-semialdehyde + Orthophosphate + NADP+ <=> N-Acetyl-L-glutamate 5-phosphate + NADPH + H+ (R03443, EC 1.2.1.38). Catalysed by N-acetyl-gamma-glutamyl-phosphate reductase: DJ533_10425.
(4) N-Acetyl-L-glutamate 5-semialdehyde => N-Acetylornithine. N-Acetylornithine + 2-Oxoglutarate <=> N-Acetyl-L-glutamate 5-semialdehyde + L-Glutamate (R02283, EC 2.6.1.11). Catalysed by acetylornithine/N-succinyldiaminopimelate aminotransferase: DJ533_06950, DJ533_08745.
(5) N-Acetylornithine => L-Ornithine. N-Acetylornithine + L-Glutamate <=> L-Ornithine + N-Acetyl-L-glutamate (R02282, EC 2.3.1.35). Catalysed by glutamate N-acetyltransferase / amino-acid N-acetyltransferase: argJ.

[Pentose phosphate pathway, non-oxidative phase, fructose-6P => ribose-5P (module M00007, complete in this genome)]
(1) D-Fructose 6-phosphate + D-Glyceraldehyde 3-phosphate <=> D-Erythrose 4-phosphate + D-Xylulose 5-phosphate (R01067, EC 2.2.1.1). Catalysed by transketolase: tkt (DJ533_10400).
(2) D-Erythrose 4-phosphate + D-Fructose 6-phosphate <=> Sedoheptulose 7-phosphate + D-Glyceraldehyde 3-phosphate. Sedoheptulose 7-phosphate + D-Glyceraldehyde 3-phosphate <=> D-Erythrose 4-phosphate + D-Fructose 6-phosphate (R08575, EC 2.2.1.2). Catalysed by transaldolase: tal (DJ533_08450).
(3) Sedoheptulose 7-phosphate + D-Glyceraldehyde 3-phosphate <=> D-Ribose 5-phosphate + D-Xylulose 5-phosphate (R01641, EC 2.2.1.1). Catalysed by transketolase: tkt.
(4) D-Xylulose 5-phosphate <=> D-Ribulose 5-phosphate. D-Ribulose 5-phosphate <=> D-Xylulose 5-phosphate (R01529, EC 5.1.3.1). Catalysed by ribulose-phosphate 3-epimerase: DJ533_15105.
(5) D-Ribulose 5-phosphate <=> D-Ribose 5-phosphate. D-Ribose 5-phosphate <=> D-Ribulose 5-phosphate (R01056, EC 5.3.1.6). Catalysed by ribose 5-phosphate isomerase A: rpiA (DJ533_08885).

[Serine biosynthesis, glycerate-3P => serine (module M00020, complete in this genome)]
(1) 3-Phospho-D-glycerate <=> 3-Phosphonooxypyruvate. 3-Phospho-D-glycerate + NAD+ <=> 3-Phosphonooxypyruvate + NADH + H+ (R01513, EC 1.1.1.95). Catalysed by D-3-phosphoglycerate dehydrogenase / 2-oxoglutarate reductase: serA (DJ533_17195).
(2) 3-Phosphonooxypyruvate <=> O-Phospho-L-serine. O-Phospho-L-serine + 2-Oxoglutarate <=> 3-Phosphonooxypyruvate + L-Glutamate (R04173, EC 2.6.1.52). Catalysed by phosphoserine aminotransferase: serC (DJ533_07100).
(3) O-Phospho-L-serine => L-Serine. O-Phospho-L-serine + H2O <=> L-Serine + Orthophosphate (R00582, EC 3.1.3.3). Catalysed by phosphoserine phosphatase: serB (DJ533_18010); phosphoserine / homoserine phosphotransferase: thrH.

[Phenylalanine biosynthesis, chorismate => phenylpyruvate => phenylalanine (module M00024, complete in this genome)]
(1) Chorismate <=> Prephenate (R01715, EC 5.4.99.5). Catalysed by chorismate mutase / prephenate dehydratase: pheA (DJ533_08920).
(2) Prephenate => Phenylpyruvate. Prephenate <=> Phenylpyruvate + H2O + CO2 (R01373, EC 4.2.1.51). Catalysed by chorismate mutase / prephenate dehydratase: pheA.
(3) Phenylpyruvate => L-Phenylalanine. L-Phenylalanine + 2-Oxoglutarate <=> Phenylpyruvate + L-Glutamate (R00694, EC 2.6.1.1, 2.6.1.57, 2.6.1.9). Catalysed by aspartate aminotransferase: DJ533_07680; histidinol-phosphate aminotransferase: DJ533_06000; aromatic-amino-acid transaminase: DJ533_09105.

[Tyrosine biosynthesis, chorismate => arogenate => tyrosine (module M00040, complete in this genome)]
(1) Chorismate => Prephenate. Reaction R01715 (pheA), as in step 1 of module M00024.
(2) Prephenate => L-Arogenate. Oxaloacetate + L-Arogenate <=> L-Aspartate + Prephenate (R01731, EC 2.6.1.57). Catalysed by aromatic-amino-acid transaminase: DJ533_09105.
(3) L-Arogenate => L-Tyrosine. L-Arogenate + NAD+ <=> L-Tyrosine + CO2 + NADH + H+ (R00732, EC 1.3.1.43). Catalysed by cyclohexadieny/prephenate dehydrogenase / 3-phosphoshikimate 1-carboxyvinyltransferase: DJ533_08925.

[Citrate cycle, first carbon oxidation, oxaloacetate => 2-oxoglutarate (module M00010, complete in this genome)]
(1) Oxaloacetate + Acetyl-CoA => Citrate. Citrate + CoA <=> Acetyl-CoA + H2O + Oxaloacetate (R00351, EC 2.3.3.1, 2.3.3.5). Catalysed by citrate synthase: gltA (DJ533_06690); 2-methylcitrate synthase: prpC (DJ533_08350).
(2) Citrate => Isocitrate. Citrate <=> cis-Aconitate + H2O (R01325, EC 4.2.1.3). Catalysed by aconitate hydratase 2 / 2-methylisocitrate dehydratase: DJ533_08050; aconitate hydratase A / 2-methylisocitrate dehydratase: acnA (DJ533_16295). Then: Isocitrate <=> cis-Aconitate + H2O (R01900, EC 4.2.1.3). Catalysed by aconitate hydratase 2 / 2-methylisocitrate dehydratase: DJ533_08050; aconitate hydratase A / 2-methylisocitrate dehydratase: acnA. Alternatively: Citrate <=> Isocitrate (R01324, EC 4.2.1.3). Catalysed by aconitate hydratase 2 / 2-methylisocitrate dehydratase: DJ533_08050; aconitate hydratase A / 2-methylisocitrate dehydratase: acnA.
(3) Isocitrate => 2-Oxoglutarate. Isocitrate + NADP+ <=> Oxalosuccinate + NADPH + H+ (R01899, EC 1.1.1.42). Catalysed by isocitrate dehydrogenase: DJ533_05555, DJ533_12350. Then: Oxalosuccinate <=> 2-Oxoglutarate + CO2 (R00268, EC 1.1.1.42). Catalysed by isocitrate dehydrogenase: DJ533_05555, DJ533_12350. Alternatively: Isocitrate + NADP+ <=> 2-Oxoglutarate + CO2 + NADPH + H+ (R00267, EC 1.1.1.42). Catalysed by isocitrate dehydrogenase: DJ533_05555, DJ533_12350.

[Proline biosynthesis, glutamate => proline (module M00015, complete in this genome)]
(1) L-Glutamate => L-Glutamyl 5-phosphate. ATP + L-Glutamate <=> ADP + L-Glutamyl 5-phosphate (R00239, EC 2.7.2.11). Catalysed by glutamate 5-kinase: DJ533_12180.
(2) L-Glutamyl 5-phosphate => L-Glutamate 5-semialdehyde. L-Glutamate 5-semialdehyde + Orthophosphate + NADP+ <=> L-Glutamyl 5-phosphate + NADPH + H+ (R03313, EC 1.2.1.41). Catalysed by glutamate-5-semialdehyde dehydrogenase: DJ533_16345.
(3) L-Glutamate 5-semialdehyde => (S)-1-Pyrroline-5-carboxylate. L-Glutamate 5-semialdehyde <=> (S)-1-Pyrroline-5-carboxylate + H2O (R03314). Non-enzymatic.
(4) (S)-1-Pyrroline-5-carboxylate => L-Proline. L-Proline + NADP+ <=> (S)-1-Pyrroline-5-carboxylate + NADPH + H+ (R01251, EC 1.5.1.2). Catalysed by pyrroline-5-carboxylate reductase: DJ533_16015.

[Arginine biosynthesis, ornithine => arginine (module M00844, complete in this genome)]
(1) Carbamoyl phosphate + L-Ornithine => L-Citrulline. Carbamoyl phosphate + L-Ornithine <=> Orthophosphate + L-Citrulline (R01398, EC 2.1.3.3). Catalysed by ornithine carbamoyltransferase: argF (DJ533_08335).
(2) L-Citrulline + L-Aspartate => N-(L-Arginino)succinate. ATP + L-Citrulline + L-Aspartate <=> AMP + Diphosphate + N-(L-Arginino)succinate (R01954, EC 6.3.4.5). Catalysed by argininosuccinate synthase: argG (DJ533_07155).
(3) N-(L-Arginino)succinate => L-Arginine + Fumarate. N-(L-Arginino)succinate <=> Fumarate + L-Arginine (R01086, EC 4.3.2.1). Catalysed by argininosuccinate lyase: argH (DJ533_04290).

[Cysteine biosynthesis, serine => cysteine (module M00021, complete in this genome)]
(1) L-Serine => O-Acetyl-L-serine. L-Serine + Acetyl-CoA <=> O-Acetyl-L-serine + CoA (R00586, EC 2.3.1.30). Catalysed by serine O-acetyltransferase: cysE (DJ533_12300), DJ533_12795.
(2) O-Acetyl-L-serine + Hydrogen sulfide => L-Cysteine. O-Acetyl-L-serine + Hydrogen sulfide <=> L-Cysteine + Acetate (R00897, EC 2.5.1.47). Catalysed by cysteine synthase: cysK (DJ533_09020).

[Methionine biosynthesis, aspartate => homoserine => methionine (module M00017, partly present)]
(1) L-Aspartate => 4-Phospho-L-aspartate. Reaction R00480 (DJ533_07975), as in step 1 of module M00016.
(2) 4-Phospho-L-aspartate => L-Aspartate 4-semialdehyde. Reaction R02291 (asd), as in step 2 of module M00016.
(3) L-Aspartate 4-semialdehyde => L-Homoserine. Reaction R01773 (DJ533_04195), as in step 3 of module M00018. Alternatively: Reaction R01775 (DJ533_04195), as in step 3 of module M00018.
(4) L-Homoserine => O-Succinyl-L-homoserine. Succinyl-CoA + L-Homoserine <=> CoA + O-Succinyl-L-homoserine (R01777, EC 2.3.1.46). Catalysed by homoserine O-acetyltransferase/O-succinyltransferase: DJ533_16445.
(5) O-Succinyl-L-homoserine => L-Cystathionine. Reaction R03260. No gene is listed for this step.
(6) From the product of step 3: L-Homoserine => O-Phospho-L-homoserine. Reaction R01771 (thrH, DJ533_17740), as in step 4 of module M00018.
(7) O-Phospho-L-homoserine => L-Cystathionine. Reaction R13363. No gene is listed for this step.
(8) L-Cystathionine => L-Homocysteine. L-Cystathionine + H2O <=> L-Homocysteine + Ammonia + Pyruvate (R01286, EC 4.4.1.13). Catalysed by cysteine-S-conjugate beta-lyase: DJ533_04910.
(9) L-Homocysteine => L-Methionine. 5-Methyltetrahydrofolate + L-Homocysteine <=> Tetrahydrofolate + L-Methionine (R00946, EC 2.1.1.13). Catalysed by 5-methyltetrahydrofolate--homocysteine methyltransferase: metH (DJ533_06770). Alternatively: 5-Methyltetrahydropteroyltri-L-glutamate + L-Homocysteine <=> Tetrahydropteroyltri-L-glutamate + L-Methionine (R04405, EC 2.1.1.14). Catalysed by 5-methyltetrahydropteroyltriglutamate--homocysteine methyltransferase: DJ533_14810.

[Glycolysis, core module involving three-carbon compounds (module M00002, partly present)]
(1) Glycerone phosphate <=> D-Glyceraldehyde 3-phosphate. D-Glyceraldehyde 3-phosphate <=> Glycerone phosphate (R01015, EC 5.3.1.1). Catalysed by triosephosphate isomerase (TIM): DJ533_17420.
(2) D-Glyceraldehyde 3-phosphate <=> 3-Phospho-D-glyceroyl phosphate. D-Glyceraldehyde 3-phosphate + Orthophosphate + NAD+ <=> 3-Phospho-D-glyceroyl phosphate + NADH + H+ (R01061, EC 1.2.1.12). Catalysed by glyceraldehyde 3-phosphate dehydrogenase (phosphorylating): DJ533_07885, DJ533_07985.
(3) 3-Phospho-D-glyceroyl phosphate <=> 3-Phospho-D-glycerate. ATP + 3-Phospho-D-glycerate <=> ADP + 3-Phospho-D-glyceroyl phosphate (R01512, EC 2.7.2.3). Catalysed by phosphoglycerate kinase: DJ533_11230.
(4) 3-Phospho-D-glycerate <=> 2-Phospho-D-glycerate. 2-Phospho-D-glycerate <=> 3-Phospho-D-glycerate (R01518, EC 5.4.2.12). Catalysed by 2,3-bisphosphoglycerate-independent phosphoglycerate mutase: DJ533_04155.
(5) 2-Phospho-D-glycerate <=> Phosphoenolpyruvate. 2-Phospho-D-glycerate <=> Phosphoenolpyruvate + H2O (R00658, EC 4.2.1.11). Catalysed by enolase 1/2/3: DJ533_10295.
(6) Phosphoenolpyruvate => Pyruvate. Reaction R00200. No gene is listed for this step.

[Tyrosine biosynthesis, chorismate => HPP => tyrosine (module M00025, partly present)]
(1) Chorismate => Prephenate. Reaction R01715 (pheA), as in step 1 of module M00024.
(2) Prephenate => 3-(4-Hydroxyphenyl)pyruvate. Prephenate + NAD+ <=> 3-(4-Hydroxyphenyl)pyruvate + CO2 + NADH + H+ (R01728, EC 1.3.1.12). Catalysed by cyclohexadieny/prephenate dehydrogenase / 3-phosphoshikimate 1-carboxyvinyltransferase: DJ533_08925.
(3) 3-(4-Hydroxyphenyl)pyruvate => L-Tyrosine. L-Tyrosine + 2-Oxoglutarate <=> 3-(4-Hydroxyphenyl)pyruvate + L-Glutamate (R00734, EC 2.6.1.1, 2.6.1.57, 2.6.1.9). Catalysed by aspartate aminotransferase: DJ533_07680; histidinol-phosphate aminotransferase: DJ533_06000; aromatic-amino-acid transaminase: DJ533_09105.

[Isoleucine biosynthesis, pyruvate => 2-oxobutanoate (module M00535, partly present)]
(1) Pyruvate => (R)-2-Methylmalate. Reaction R07399. No gene is listed for this step.
(2) (R)-2-Methylmalate => 2-Methylmaleate. (R)-2-Methylmalate <=> 2-Methylmaleate + H2O (R03896, EC 4.2.1.35). Catalysed by 3-isopropylmalate/(R)-2-methylmalate dehydratase large subunit: leuC (DJ533_16795); 3-isopropylmalate/(R)-2-methylmalate dehydratase small subunit: leuD (DJ533_16790).
(3) 2-Methylmaleate => D-erythro-3-Methylmalate. 2-Methylmaleate + H2O <=> D-erythro-3-Methylmalate (R03898, EC 4.2.1.35). Catalysed by 3-isopropylmalate/(R)-2-methylmalate dehydratase large subunit: leuC; 3-isopropylmalate/(R)-2-methylmalate dehydratase small subunit: leuD.
(4) D-erythro-3-Methylmalate => 2-Oxobutanoate. 2-Oxobutanoate + CO2 + NADH + H+ <=> D-erythro-3-Methylmalate + NAD+ (R00994, EC 1.1.1.85). Catalysed by 3-isopropylmalate dehydrogenase: leuB (DJ533_16780).

[Further reactions]
* L-2-Amino-6-oxoheptanedioate => meso-2,6-Diaminoheptanedioate. meso-2,6-Diaminoheptanedioate + NADP+ + H2O <=> L-2-Amino-6-oxoheptanedioate + Ammonia + NADPH + H+ (R02755, EC 1.4.1.16). Catalysed by diaminopimelate dehydrogenase: DJ533_05515.
* L-Threonine => 2-Oxobutanoate. L-Threonine <=> 2-Oxobutanoate + Ammonia (R00996, EC 4.3.1.19). Catalysed by threonine dehydratase: ilvA (DJ533_08880).
* L-Methionine => S-Adenosyl-L-methionine. Orthophosphate + Diphosphate + S-Adenosyl-L-methionine <=> ATP + L-Methionine + H2O (R00177, EC 2.5.1.6). Catalysed by S-adenosylmethionine synthetase: DJ533_10430.
* S-Adenosyl-L-homocysteine => S-Ribosyl-L-homocysteine. S-Adenosyl-L-homocysteine + H2O <=> S-Ribosyl-L-homocysteine + Adenine (R00194, EC 3.2.2.9). Catalysed by adenosylhomocysteine nucleosidase: DJ533_18295.
* D-Fructose 1,6-bisphosphate <=> D-Glyceraldehyde 3-phosphate. D-Fructose 1,6-bisphosphate <=> Glycerone phosphate + D-Glyceraldehyde 3-phosphate (R01068, EC 4.1.2.13). Catalysed by fructose-bisphosphate aldolase, class II: DJ533_11215.
* L-Arogenate => L-Phenylalanine. L-Arogenate <=> L-Phenylalanine + H2O + CO2 (R00691, EC 4.2.1.51). Catalysed by chorismate mutase / prephenate dehydratase: pheA.
* D-Ribose 5-phosphate => 5-Phospho-alpha-D-ribose 1-diphosphate. ATP + D-Ribose 5-phosphate <=> AMP + 5-Phospho-alpha-D-ribose 1-diphosphate (R01049, EC 2.7.6.1). Catalysed by ribose-phosphate pyrophosphokinase: DJ533_06560.
* L-Aspartate 4-semialdehyde => L-2,4-Diaminobutanoate. L-Glutamate + L-Aspartate 4-semialdehyde <=> 2-Oxoglutarate + L-2,4-Diaminobutanoate (R06977, EC 2.6.1.76). Catalysed by diaminobutyrate-2-oxoglutarate transaminase: DJ533_12205.
* 3-Methyl-2-oxobutanoic acid => alpha-Isopropylmalate. alpha-Isopropylmalate + CoA <=> Acetyl-CoA + 3-Methyl-2-oxobutanoic acid + H2O (R01213, EC 2.3.3.13). Catalysed by 2-isopropylmalate synthase: leuA (DJ533_16440).
* alpha-Isopropylmalate => (2R,3S)-3-Isopropylmalate. (2R,3S)-3-Isopropylmalate <=> alpha-Isopropylmalate (R10170, EC 4.2.1.33). Catalysed by 3-isopropylmalate/(R)-2-methylmalate dehydratase large subunit: leuC; 3-isopropylmalate/(R)-2-methylmalate dehydratase small subunit: leuD.
* (2R,3S)-3-Isopropylmalate => 4-Methyl-2-oxopentanoate. (2R,3S)-3-Isopropylmalate + NAD+ <=> 4-Methyl-2-oxopentanoate + CO2 + NADH + H+ (R10052, EC 1.1.1.85). Catalysed by 3-isopropylmalate dehydrogenase: leuB.
* L-Aspartate <=> Oxaloacetate. L-Aspartate + 2-Oxoglutarate <=> Oxaloacetate + L-Glutamate (R00355, EC 2.6.1.1). Catalysed by aspartate aminotransferase: DJ533_07680.
* L-Glutamate => L-Glutamine. ATP + L-Glutamate + Ammonia <=> ADP + Orthophosphate + L-Glutamine (R00253, EC 6.3.1.2). Catalysed by glutamine synthetase: glnA (DJ533_08235).
* L-Glutamine => L-Glutamate. 2 L-Glutamate + NADP+ <=> L-Glutamine + 2-Oxoglutarate + NADPH + H+ (R00114, EC 1.4.1.13). Catalysed by glutamate synthase (NADPH) large chain: gltB (DJ533_03815); glutamate synthase (NADPH) small chain: DJ533_03820.
* Glycine <=> L-Serine. 5,10-Methylenetetrahydrofolate + Glycine + H2O <=> Tetrahydrofolate + L-Serine (R00945, EC 2.1.2.1). Catalysed by glycine hydroxymethyltransferase: DJ533_13355.
* L-Serine => Pyruvate. L-Serine <=> Pyruvate + Ammonia (R00220, EC 4.3.1.19). Catalysed by threonine dehydratase: ilvA.
* 2-Oxoglutarate <=> L-Glutamate. L-Alanine + 2-Oxoglutarate <=> Pyruvate + L-Glutamate (R00258, EC 2.6.1.2). Catalysed by alanine-synthesizing transaminase: DJ533_12270.
* (S)-1-Pyrroline-5-carboxylate => L-Proline. L-Proline + NAD+ <=> (S)-1-Pyrroline-5-carboxylate + NADH + H+ (R01248, EC 1.5.1.2). Catalysed by pyrroline-5-carboxylate reductase: DJ533_16015.
* O-Phospho-L-serine => L-Cysteine. O-Phospho-L-serine + Hydrogen sulfide <=> L-Cysteine + Orthophosphate (R07274, EC 2.5.1.47). Catalysed by cysteine synthase: cysK.
* O-Acetyl-L-serine => S-Sulfo-L-cysteine. O-Acetyl-L-serine + Thiosulfate <=> S-Sulfo-L-cysteine + Acetate (R03132, EC 2.5.1.144). Catalysed by S-sulfo-L-cysteine synthase (O-acetyl-L-serine-dependent): cysM (DJ533_15805).
* L-Histidinol => L-Histidine. L-Histidinol + 2 NAD+ + H2O <=> L-Histidine + 2 NADH + 2 H+ (R01158, EC 1.1.1.23). Catalysed by histidinol dehydrogenase: hisD.
* L-Leucine <=> 4-Methyl-2-oxopentanoate. L-Leucine + 2-Oxoglutarate <=> 4-Methyl-2-oxopentanoate + L-Glutamate (R01090, EC 2.6.1.42). Catalysed by branched-chain amino acid aminotransferase: DJ533_05570.

[Modules complete in this genome]
* Lysine biosynthesis, DAP dehydrogenase pathway, aspartate => lysine (M00526)
* Valine/isoleucine biosynthesis, pyruvate => valine / 2-oxobutanoate => isoleucine (M00019)
* Serine biosynthesis, glycerate-3P => serine (M00020)
* Cysteine biosynthesis, serine => cysteine (M00021)
* Shikimate pathway, phosphoenolpyruvate + erythrose-4P => chorismate (M00022)
* Tryptophan biosynthesis, chorismate => tryptophan (M00023)
* Phenylalanine biosynthesis, chorismate => phenylpyruvate => phenylalanine (M00024)
* Histidine biosynthesis, PRPP => histidine (M00026)
* Ornithine biosynthesis, glutamate => ornithine (M00028)
* Tyrosine biosynthesis, chorismate => arogenate => tyrosine (M00040)
* Citrate cycle, first carbon oxidation, oxaloacetate => 2-oxoglutarate (M00010)
* PRPP biosynthesis, ribose-5P => PRPP (M00005)
* Pentose phosphate pathway, non-oxidative phase, fructose-6P => ribose-5P (M00007)
* Proline biosynthesis, glutamate => proline (M00015)
* Lysine biosynthesis, succinyl-DAP pathway, aspartate => lysine (M00016)
* Threonine biosynthesis, aspartate => homoserine => threonine (M00018)
* Isoleucine biosynthesis, threonine => 2-oxobutanoate => isoleucine (M00570)
* Leucine biosynthesis, 2-oxoisovalerate => 2-oxoisocaproate (M00432)
* Arginine biosynthesis, ornithine => arginine (M00844)
